NT5045 (franciscozorrilla/melanie_screen_GEMs): Pentose and glucuronate interconversions
Organism: an organism or community that the file does not name
3 reactions.
The model file names no subsystems; reactions are grouped by the subsystem or pathway that their identifiers have in BiGG, VMH, KEGG or MetaCyc, so a group may be only a fragment of its pathway.

reaction | equation | compartment | EC | gene rule | PMID
Ribitol transport in via proton symporter | H+ [extracellular space] + Ribitol [extracellular space] => H+ [cytosol] + Ribitol [cytosol] | several | - | - | -
Ribitol dehydrogenase | NAD+ + Ribitol <=> H+ + NADH + D-Ribulose | cytosol | 1.1.1.56 | - | -
RBK Dr | ATP + D-Ribulose => ADP + H+ + D-Ribulose 5-phosphate | cytosol | 2.7.1.16, 2.7.1.47 | - | -